One subsystem of Lactobacillus sp. UMNPBX3 (Tjmoutinho/Lactobacillus), a genome-scale metabolic model of Lactobacillus sp. UMNPBX3: 3 reactions and 1 gene.
The model file names no subsystems; reactions are grouped by the subsystem or pathway that their identifiers have in BiGG, VMH, KEGG or MetaCyc, so a group may be only a fragment of its pathway.

1. GTP 7,8-8,9-dihydrolase, EC 3.5.4.16
   H2O + GTP -> Formate + H+ + 7,8-Dihydroneopterin 3'-triphosphate  (cytosol)
   Genes: 2042044_._3_._peg_._868

2. 1,4-dihydroxy-2-naphthoate octaprenyltransferase, EC 2.5.1.74
   1-4-Dihydroxy-2-naphthoate + Farnesylfarnesylgeraniol -> CO2 + PPi + 2-Demethylmenaquinol 8  (cytosol)

3. S-adenosylmethione:2-demthylmenaquinole methyltransferase (menaquinone 8), EC 2.1.1.163
   S-Adenosyl-L-methionine + 2-Demethylmenaquinol 8 -> S-Adenosyl-homocysteine + H+ + Menaquinol 8  (cytosol)

Subsystem: superpathway of chorismate metabolism